A KEGG organism pathway
Organism: Xanthomonas citri pv. fuscans (Prokaryotes > Bacteria > other Gammaproteobacteria > Xanthomonas)
Genes are placed on KEGG's reference pathway by orthology. The organism may not use every step.

## Reaction sequence 1 (genes listed for only part of it)
(1) UDP-N-acetyl-alpha-D-glucosamine => UDP-3-O-(3-hydroxytetradecanoyl)-N-acetylglucosamine. (3R)-3-Hydroxytetradecanoyl-[acyl-carrier protein] + UDP-N-acetyl-alpha-D-glucosamine <=> Acyl-carrier protein + UDP-3-O-(3-hydroxytetradecanoyl)-N-acetylglucosamine (R04567, EC 2.3.1.129). Catalysed by UDP-N-acetylglucosamine acyltransferase: lpxA (XFF4834R_chr30880).
(2) UDP-3-O-(3-hydroxytetradecanoyl)-N-acetylglucosamine => UDP-3-O-(3-hydroxytetradecanoyl)-D-glucosamine. UDP-3-O-(3-hydroxytetradecanoyl)-N-acetylglucosamine + H2O <=> UDP-3-O-(3-hydroxytetradecanoyl)-D-glucosamine + Acetate (R04587, EC 3.5.1.108). Catalysed by UDP-3-O-[3-hydroxymyristoyl] N-acetylglucosamine deacetylase: lpxC (XFF4834R_chr07890).
(3) UDP-3-O-(3-hydroxytetradecanoyl)-D-glucosamine => UDP-2,3-bis(3-hydroxytetradecanoyl)glucosamine. UDP-3-O-(3-hydroxytetradecanoyl)-D-glucosamine + (3R)-3-Hydroxytetradecanoyl-[acyl-carrier protein] <=> UDP-2,3-bis(3-hydroxytetradecanoyl)glucosamine + Acyl-carrier protein (R04550, EC 2.3.1.191). Catalysed by UDP-3-O-[3-hydroxymyristoyl] glucosamine N-acyltransferase: lpxD (XFF4834R_chr30860).
(4) UDP-2,3-bis(3-hydroxytetradecanoyl)glucosamine => Lipid X. UDP-2,3-bis(3-hydroxytetradecanoyl)glucosamine + H2O <=> UMP + Lipid X (R04549, EC 3.6.1.54). Catalysed by UDP-2,3-diacylglucosamine hydrolase: lpxH (XFF4834R_chr10400).
(5) UDP-2,3-bis(3-hydroxytetradecanoyl)glucosamine + Lipid X => Lipid A disaccharide. UDP-2,3-bis(3-hydroxytetradecanoyl)glucosamine + Lipid X <=> UDP + Lipid A disaccharide (R04606, EC 2.4.1.182). Catalysed by lipid-A-disaccharide synthase: lpxB (XFF4834R_chr30890).
(6) Lipid A disaccharide => 2,3,2'3'-Tetrakis(3-hydroxytetradecanoyl)-D-glucosaminyl-1,6-beta-D-glucosamine 1,4'-bisphosphate. ATP + Lipid A disaccharide <=> ADP + 2,3,2'3'-Tetrakis(3-hydroxytetradecanoyl)-D-glucosaminyl-1,6-beta-D-glucosamine 1,4'-bisphosphate (R04657, EC 2.7.1.130). Catalysed by tetraacyldisaccharide 4'-kinase: lpxK (XFF4834R_chr21940).
(7) 2,3,2'3'-Tetrakis(3-hydroxytetradecanoyl)-D-glucosaminyl-1,6-beta-D-glucosamine 1,4'-bisphosphate => 3-Deoxy-D-manno-octulosonyl-lipid IV(A). 2,3,2'3'-Tetrakis(3-hydroxytetradecanoyl)-D-glucosaminyl-1,6-beta-D-glucosamine 1,4'-bisphosphate + CMP-3-deoxy-D-manno-octulosonate <=> 3-Deoxy-D-manno-octulosonyl-lipid IV(A) + CMP (R04658, EC 2.4.99.12). Catalysed by 3-deoxy-D-manno-octulosonic-acid transferase: waaA (XFF4834R_chr11830).
(8) 3-Deoxy-D-manno-octulosonyl-lipid IV(A) => KDO2-lipid IVA. 3-Deoxy-D-manno-octulosonyl-lipid IV(A) + CMP-3-deoxy-D-manno-octulosonate <=> KDO2-lipid IVA + CMP (R05074, EC 2.4.99.13). Catalysed by 3-deoxy-D-manno-octulosonic-acid transferase: waaA.
(9) KDO2-lipid IVA => Lauroyl-KDO2-lipid IV(A). Dodecanoyl-[acyl-carrier protein] + KDO2-lipid IVA <=> Lauroyl-KDO2-lipid IV(A) + Acyl-carrier protein (R05146, EC 2.3.1.241). Catalysed by Kdo2-lipid IVA lauroyltransferase/acyltransferase: XFF4834R_chr11820, XFF4834R_chr36820.
(10) Lauroyl-KDO2-lipid IV(A) => KDO2-lipid A. Reaction R05075. No gene is listed for this step.

## Further reactions
1-Dephospho-KDO2-lipid A => 1-PEtN-KDO2-lipid A. Phosphatidylethanolamine + 1-Dephospho-KDO2-lipid A <=> Diacylglycerol + 1-PEtN-KDO2-lipid A (R12202, EC 2.7.8.43). Catalysed by lipid A ethanolaminephosphotransferase: eptA (XFF4834R_chr33220).
4'-Dephosphorylated 1-PEtN-KDO-lipid A => H. pylori KDO-lipid A. 4'-Dephosphorylated 1-PEtN-KDO-lipid A + H2O <=> H. pylori KDO-lipid A + (R)-3-(Tetradecanoyloxy)hexadecanoic acid (R12204, EC 3.1.1.-). Catalysed by lipid A 3-O-deacylase: XFF4834R_chr06740.
3-Deoxy-D-manno-octulosonyl-lipid IV(A) => 4-O-Phospho-alpha-Kdo-(2->6)-lipid IVA. 3-Deoxy-D-manno-octulosonyl-lipid IV(A) + ATP <=> 4-O-Phospho-alpha-Kdo-(2->6)-lipid IVA + ADP (R09767, EC 2.7.1.166). Catalysed by 3-deoxy-D-manno-octulosonic acid kinase: kdkA (XFF4834R_chr10760).
KDO2-lipid A => KDO2-lipid A 1-(2-aminoethyl diphosphate). Phosphatidylethanolamine + KDO2-lipid A <=> Diacylglycerol + KDO2-lipid A 1-(2-aminoethyl diphosphate) (R11555, EC 2.7.8.43). Catalysed by lipid A ethanolaminephosphotransferase: eptA.
KDO2-lipid A 1-(2-aminoethyl diphosphate) => KDO2-lipid A 1,4'-bis(2-aminoethyl diphosphate). Phosphatidylethanolamine + KDO2-lipid A 1-(2-aminoethyl diphosphate) <=> Diacylglycerol + KDO2-lipid A 1,4'-bis(2-aminoethyl diphosphate) (R11557, EC 2.7.8.43). Catalysed by lipid A ethanolaminephosphotransferase: eptA.
KDO2-lipid A => 3'-O-Deacylated KDO2-lipid A. KDO2-lipid A + H2O <=> 3'-O-Deacylated KDO2-lipid A + (R)-3-(Tetradecanoyloxy)tetradecanoic acid (R12196, EC 3.1.1.-). Catalysed by lipid A 3-O-deacylase: XFF4834R_chr06740.
Octadecanoyl-[acyl-carrier protein] + H. pylori KDO2-lipid IVA <=> Stearoyl-KDO2-lipid IVA + Acyl-carrier protein (R12193, EC 2.3.1.-). Catalysed by Kdo2-lipid IVA lauroyltransferase/acyltransferase: XFF4834R_chr11820, XFF4834R_chr36820.
3-Deoxy-D-manno-octulosonyl-lipid IV(A) + CMP-3-deoxy-D-manno-octulosonate <=> Di[3-deoxy-D-manno-octulosonyl]-lipid IV(A) + CMP (R06285, EC 2.4.99.13). Catalysed by 3-deoxy-D-manno-octulosonic-acid transferase: waaA.

## Other genes on the map
XFF4834R_chr36890: putative O-antigen ligase [K02847; EC 2.4.99.26]

The pathway described above: Lipopolysaccharide biosynthesis - Xanthomonas citri pv. fuscans
KEGG pathway xfu00540
Class: Metabolism > Glycan biosynthesis and metabolism

Lipopolysaccharide (LPS) is the major component of the outer membrane of Gram-negative bacteria consisting of three domains: a hydrophobic anchor called lipid A, a non-repeating core oligosaccharide (OS) and a repetitive glycan polymer called O-antigen or O-polysaccharide (O-PS). The enzymes for the biosynthesis of lipid A are well conserved among Gram-negative bacterial species. The core OS connecting lipid A with O-antigen is divided into inner and outer parts. Five core types, K-12 and R1-R4, are identified in Escherichia coli, with the common inner part composed of Kdo (ketodeoxyoctulosonic acid) and Hep (heptose) residues and the outer part made of various sugar residues. O-antigen is the most variable part used for serotyping of pathogenic Escherichia coli, where about 170 types are known. All three domains are involved in toxicity, pathogenicity, antimicrobial resistance and other activities.
